Biosynthesis of amino acids - Methylocystis hydrogenophila
KEGG pathway msc01230
Organism: Methylocystis hydrogenophila (Prokaryotes > Bacteria > Alphaproteobacteria > Methylocystis)
Derived from the reference map by orthology, which does not show that the pathway is active here.
Class: Pathway map

[Valine/isoleucine biosynthesis, pyruvate => valine / 2-oxobutanoate => isoleucine (module M00019, complete in this genome)]
1) Pyruvate => (S)-2-Acetolactate. (S)-2-Acetolactate + CO2 <=> 2 Pyruvate (R00226, EC 2.2.1.6). Catalysed by acetolactate synthase I/II/III large subunit: BN69_1937, BN69_2732; acetolactate synthase I/III small subunit: BN69_1936.
2) (S)-2-Acetolactate <=> 3-Hydroxy-3-methyl-2-oxobutanoic acid (R05071, EC 1.1.1.86). Catalysed by ketol-acid reductoisomerase: ilvC (BN69_1935).
3) 3-Hydroxy-3-methyl-2-oxobutanoic acid => (R)-2,3-Dihydroxy-3-methylbutanoate. (R)-2,3-Dihydroxy-3-methylbutanoate + NADP+ <=> 3-Hydroxy-3-methyl-2-oxobutanoic acid + NADPH + H+ (R04440, EC 1.1.1.86). Catalysed by ketol-acid reductoisomerase: ilvC.
* Alternative to steps 2-3: (S)-2-Acetolactate => (R)-2,3-Dihydroxy-3-methylbutanoate. (R)-2,3-Dihydroxy-3-methylbutanoate + NADP+ <=> (S)-2-Acetolactate + NADPH + H+ (R04439, EC 1.1.1.86). Catalysed by ketol-acid reductoisomerase: ilvC.
4) (R)-2,3-Dihydroxy-3-methylbutanoate => 3-Methyl-2-oxobutanoic acid. (R)-2,3-Dihydroxy-3-methylbutanoate <=> 3-Methyl-2-oxobutanoic acid + H2O (R04441, EC 4.2.1.9). Catalysed by dihydroxy-acid dehydratase: ilvD (BN69_0297).
5) 3-Methyl-2-oxobutanoic acid <=> L-Valine. L-Valine + 2-Oxoglutarate <=> 3-Methyl-2-oxobutanoic acid + L-Glutamate (R01214, EC 2.6.1.42). Catalysed by branched-chain amino acid aminotransferase: BN69_0190.
6) New starting compound: 2-Oxobutanoate => (S)-2-Aceto-2-hydroxybutanoate. Pyruvate + 2-Oxobutanoate <=> (S)-2-Aceto-2-hydroxybutanoate + CO2 (R08648, EC 2.2.1.6). Catalysed by acetolactate synthase I/II/III large subunit: BN69_1937, BN69_2732; acetolactate synthase I/III small subunit: BN69_1936.
7) (S)-2-Aceto-2-hydroxybutanoate <=> (R)-3-Hydroxy-3-methyl-2-oxopentanoate (R05069, EC 1.1.1.86). Catalysed by ketol-acid reductoisomerase: ilvC.
8) (R)-3-Hydroxy-3-methyl-2-oxopentanoate => (R)-2,3-Dihydroxy-3-methylpentanoate. (R)-2,3-Dihydroxy-3-methylpentanoate + NADP+ <=> (R)-3-Hydroxy-3-methyl-2-oxopentanoate + NADPH + H+ (R05068, EC 1.1.1.86). Catalysed by ketol-acid reductoisomerase: ilvC.
9) (R)-2,3-Dihydroxy-3-methylpentanoate => (S)-3-Methyl-2-oxopentanoic acid. (R)-2,3-Dihydroxy-3-methylpentanoate <=> (S)-3-Methyl-2-oxopentanoic acid + H2O (R05070, EC 4.2.1.9). Catalysed by dihydroxy-acid dehydratase: ilvD.
10) (S)-3-Methyl-2-oxopentanoic acid <=> L-Isoleucine. L-Isoleucine + 2-Oxoglutarate <=> (S)-3-Methyl-2-oxopentanoic acid + L-Glutamate (R02199, EC 2.6.1.42). Catalysed by branched-chain amino acid aminotransferase: BN69_0190.

[Lysine biosynthesis, succinyl-DAP pathway, aspartate => lysine (module M00016, complete in this genome)]
1) L-Aspartate => 4-Phospho-L-aspartate. ATP + L-Aspartate <=> ADP + 4-Phospho-L-aspartate (R00480, EC 2.7.2.4). Catalysed by aspartate kinase: BN69_0380.
2) 4-Phospho-L-aspartate => L-Aspartate 4-semialdehyde. L-Aspartate 4-semialdehyde + Orthophosphate + NADP+ <=> 4-Phospho-L-aspartate + NADPH + H+ (R02291, EC 1.2.1.11). Catalysed by aspartate-semialdehyde dehydrogenase: BN69_3222.
3) L-Aspartate 4-semialdehyde => (2S,4S)-4-Hydroxy-2,3,4,5-tetrahydrodipicolinate. L-Aspartate 4-semialdehyde + Pyruvate <=> (2S,4S)-4-Hydroxy-2,3,4,5-tetrahydrodipicolinate + H2O (R10147, EC 4.3.3.7). Catalysed by 4-hydroxy-tetrahydrodipicolinate synthase: BN69_1077.
4) (2S,4S)-4-Hydroxy-2,3,4,5-tetrahydrodipicolinate => 2,3,4,5-Tetrahydrodipicolinate. 2,3,4,5-Tetrahydrodipicolinate + NAD+ + H2O <=> (2S,4S)-4-Hydroxy-2,3,4,5-tetrahydrodipicolinate + NADH + H+ (R04198, EC 1.17.1.8). Catalysed by 4-hydroxy-tetrahydrodipicolinate reductase: dapB (BN69_0312). Alternatively: 2,3,4,5-Tetrahydrodipicolinate + NADP+ + H2O <=> (2S,4S)-4-Hydroxy-2,3,4,5-tetrahydrodipicolinate + NADPH + H+ (R04199, EC 1.17.1.8). Catalysed by 4-hydroxy-tetrahydrodipicolinate reductase: dapB.
5) 2,3,4,5-Tetrahydrodipicolinate => N-Succinyl-2-L-amino-6-oxoheptanedioate. Succinyl-CoA + 2,3,4,5-Tetrahydrodipicolinate + H2O <=> CoA + N-Succinyl-2-L-amino-6-oxoheptanedioate (R04365, EC 2.3.1.117). Catalysed by 2,3,4,5-tetrahydropyridine-2,6-dicarboxylate N-succinyltransferase: dapD (BN69_2806).
6) N-Succinyl-2-L-amino-6-oxoheptanedioate => N-Succinyl-LL-2,6-diaminoheptanedioate. N-Succinyl-LL-2,6-diaminoheptanedioate + 2-Oxoglutarate <=> N-Succinyl-2-L-amino-6-oxoheptanedioate + L-Glutamate (R04475, EC 2.6.1.17). Catalysed by acetylornithine/N-succinyldiaminopimelate aminotransferase: BN69_2412, BN69_2602.
7) N-Succinyl-LL-2,6-diaminoheptanedioate => LL-2,6-Diaminoheptanedioate. N-Succinyl-LL-2,6-diaminoheptanedioate + H2O <=> Succinate + LL-2,6-Diaminoheptanedioate (R02734, EC 3.5.1.18). Catalysed by succinyl-diaminopimelate desuccinylase: dapE (BN69_2810).
8) LL-2,6-Diaminoheptanedioate <=> meso-2,6-Diaminoheptanedioate (R02735, EC 5.1.1.7). Catalysed by diaminopimelate epimerase: dapF (BN69_0518).
9) meso-2,6-Diaminoheptanedioate => L-Lysine. meso-2,6-Diaminoheptanedioate <=> L-Lysine + CO2 (R00451, EC 4.1.1.20). Catalysed by diaminopimelate decarboxylase: BN69_2307.

[Histidine biosynthesis, PRPP => histidine (module M00026, complete in this genome)]
1) 5-Phospho-alpha-D-ribose 1-diphosphate => 1-(5-Phospho-D-ribosyl)-ATP. 1-(5-Phospho-D-ribosyl)-ATP + Diphosphate <=> ATP + 5-Phospho-alpha-D-ribose 1-diphosphate (R01071, EC 2.4.2.17). Catalysed by ATP phosphoribosyltransferase: BN69_0720; ATP phosphoribosyltransferase regulatory subunit: BN69_0719.
2) 1-(5-Phospho-D-ribosyl)-ATP => Phosphoribosyl-AMP. 1-(5-Phospho-D-ribosyl)-ATP + H2O <=> Phosphoribosyl-AMP + Diphosphate (R04035, EC 3.6.1.31). Catalysed by phosphoribosyl-ATP pyrophosphohydrolase: hisE (BN69_0825).
3) Phosphoribosyl-AMP => 5-(5-Phospho-D-ribosylaminoformimino)-1-(5-phosphoribosyl)-imidazole-4-carboxamide. Phosphoribosyl-AMP + H2O <=> 5-(5-Phospho-D-ribosylaminoformimino)-1-(5-phosphoribosyl)-imidazole-4-carboxamide (R04037, EC 3.5.4.19). Catalysed by phosphoribosyl-AMP cyclohydrolase: BN69_0863.
4) 5-(5-Phospho-D-ribosylaminoformimino)-1-(5-phosphoribosyl)-imidazole-4-carboxamide <=> N-(5'-Phospho-D-1'-ribulosylformimino)-5-amino-1-(5''-phospho-D-ribosyl)-4-imidazolecarboxamide (R04640, EC 5.3.1.16). Catalysed by phosphoribosylformimino-5-aminoimidazole carboxamide ribotide isomerase: hisA (BN69_0827), BN69_1358.
5) N-(5'-Phospho-D-1'-ribulosylformimino)-5-amino-1-(5''-phospho-D-ribosyl)-4-imidazolecarboxamide => D-erythro-1-(Imidazol-4-yl)glycerol 3-phosphate. N-(5'-Phospho-D-1'-ribulosylformimino)-5-amino-1-(5''-phospho-D-ribosyl)-4-imidazolecarboxamide + L-Glutamine <=> D-erythro-1-(Imidazol-4-yl)glycerol 3-phosphate + 1-(5'-Phosphoribosyl)-5-amino-4-imidazolecarboxamide + L-Glutamate (R04558, EC 4.3.2.10). Catalysed by imidazole glycerol-phosphate synthase subunit HisF: hisF (BN69_0826); imidazole glycerol-phosphate synthase subunit HisH: BN69_0828.
6) D-erythro-1-(Imidazol-4-yl)glycerol 3-phosphate => 3-(Imidazol-4-yl)-2-oxopropyl phosphate. D-erythro-1-(Imidazol-4-yl)glycerol 3-phosphate <=> 3-(Imidazol-4-yl)-2-oxopropyl phosphate + H2O (R03457, EC 4.2.1.19). Catalysed by imidazoleglycerol-phosphate dehydratase: hisB (BN69_0830).
7) 3-(Imidazol-4-yl)-2-oxopropyl phosphate => L-Histidinol phosphate. L-Histidinol phosphate + 2-Oxoglutarate <=> 3-(Imidazol-4-yl)-2-oxopropyl phosphate + L-Glutamate (R03243, EC 2.6.1.9). Catalysed by histidinol-phosphate aminotransferase: hisC (BN69_0657).
8) L-Histidinol phosphate => L-Histidinol. L-Histidinol phosphate + H2O <=> L-Histidinol + Orthophosphate (R03013, EC 3.1.3.15). Catalysed by histidinol-phosphatase: BN69_3574.
9) L-Histidinol => L-Histidinal. L-Histidinol + NAD+ <=> L-Histidinal + NADH + H+ (R03012, EC 1.1.1.23). Catalysed by histidinol dehydrogenase: hisD (BN69_3463).
10) L-Histidinal => L-Histidine. L-Histidinal + H2O + NAD+ <=> L-Histidine + NADH + H+ (R01163, EC 1.1.1.23). Catalysed by histidinol dehydrogenase: hisD.

[Shikimate pathway, phosphoenolpyruvate + erythrose-4P => chorismate (module M00022, complete in this genome)]
1) Phosphoenolpyruvate + D-Erythrose 4-phosphate => 2-Dehydro-3-deoxy-D-arabino-heptonate 7-phosphate. Phosphoenolpyruvate + D-Erythrose 4-phosphate + H2O <=> 2-Dehydro-3-deoxy-D-arabino-heptonate 7-phosphate + Orthophosphate (R01826, EC 2.5.1.54). Catalysed by 3-deoxy-7-phosphoheptulonate synthase: BN69_1199.
2) 2-Dehydro-3-deoxy-D-arabino-heptonate 7-phosphate => 3-Dehydroquinate. 2-Dehydro-3-deoxy-D-arabino-heptonate 7-phosphate <=> 3-Dehydroquinate + Orthophosphate (R03083, EC 4.2.3.4). Catalysed by shikimate kinase / 3-dehydroquinate synthase: BN69_1932.
3) 3-Dehydroquinate => 3-Dehydroshikimate. 3-Dehydroquinate <=> 3-Dehydroshikimate + H2O (R03084, EC 4.2.1.10). Catalysed by 3-dehydroquinate dehydratase II: BN69_3276.
4) 3-Dehydroshikimate => Shikimate. Shikimate + NADP+ <=> 3-Dehydroshikimate + NADPH + H+ (R02413, EC 1.1.1.25). Catalysed by shikimate dehydrogenase: BN69_1109.
5) Shikimate => Shikimate 3-phosphate. ATP + Shikimate <=> ADP + Shikimate 3-phosphate (R02412, EC 2.7.1.71). Catalysed by shikimate kinase / 3-dehydroquinate synthase: BN69_1932.
6) Shikimate 3-phosphate => 5-O-(1-Carboxyvinyl)-3-phosphoshikimate. Phosphoenolpyruvate + Shikimate 3-phosphate <=> Orthophosphate + 5-O-(1-Carboxyvinyl)-3-phosphoshikimate (R03460, EC 2.5.1.19). Catalysed by 3-phosphoshikimate 1-carboxyvinyltransferase: aroA (BN69_0023).
7) 5-O-(1-Carboxyvinyl)-3-phosphoshikimate => Chorismate. 5-O-(1-Carboxyvinyl)-3-phosphoshikimate <=> Chorismate + Orthophosphate (R01714, EC 4.2.3.5). Catalysed by chorismate synthase: BN69_0730.

[Tryptophan biosynthesis, chorismate => tryptophan (module M00023, complete in this genome)]
1) Chorismate => Anthranilate. Chorismate + Ammonia <=> Anthranilate + Pyruvate + H2O (R00985, EC 4.1.3.27). Catalysed by anthranilate synthase component I: BN69_3501; anthranilate synthase component II: BN69_3497. Alternatively: Chorismate + L-Glutamine <=> Anthranilate + Pyruvate + L-Glutamate (R00986, EC 4.1.3.27). Catalysed by anthranilate synthase component I: BN69_3501; anthranilate synthase component II: BN69_3497.
2) Anthranilate => N-(5-Phospho-D-ribosyl)anthranilate. N-(5-Phospho-D-ribosyl)anthranilate + Diphosphate <=> Anthranilate + 5-Phospho-alpha-D-ribose 1-diphosphate (R01073, EC 2.4.2.18). Catalysed by anthranilate phosphoribosyltransferase: trpD (BN69_3496).
3) N-(5-Phospho-D-ribosyl)anthranilate <=> 1-(2-Carboxyphenylamino)-1-deoxy-D-ribulose 5-phosphate (R03509, EC 5.3.1.24). Catalysed by phosphoribosylanthranilate isomerase: BN69_2126.
4) 1-(2-Carboxyphenylamino)-1-deoxy-D-ribulose 5-phosphate => Indoleglycerol phosphate. 1-(2-Carboxyphenylamino)-1-deoxy-D-ribulose 5-phosphate <=> Indoleglycerol phosphate + CO2 + H2O (R03508, EC 4.1.1.48). Catalysed by indole-3-glycerol phosphate synthase: trpC (BN69_3495).
5) Indoleglycerol phosphate => L-Tryptophan. L-Serine + Indoleglycerol phosphate <=> L-Tryptophan + D-Glyceraldehyde 3-phosphate + H2O (R02722, EC 4.2.1.20). Catalysed by tryptophan synthase alpha chain: trpA (BN69_1040); tryptophan synthase beta chain: trpB (BN69_2128).

[Ornithine biosynthesis, glutamate => ornithine (module M00028, complete in this genome)]
1) L-Glutamate => N-Acetyl-L-glutamate. Acetyl-CoA + L-Glutamate <=> CoA + N-Acetyl-L-glutamate (R00259, EC 2.3.1.1). Catalysed by glutamate N-acetyltransferase / amino-acid N-acetyltransferase: argJ (BN69_2922).
2) N-Acetyl-L-glutamate => N-Acetyl-L-glutamate 5-phosphate. ATP + N-Acetyl-L-glutamate <=> ADP + N-Acetyl-L-glutamate 5-phosphate (R02649, EC 2.7.2.8). Catalysed by acetylglutamate kinase: argB (BN69_2801).
3) N-Acetyl-L-glutamate 5-phosphate => N-Acetyl-L-glutamate 5-semialdehyde. N-Acetyl-L-glutamate 5-semialdehyde + Orthophosphate + NADP+ <=> N-Acetyl-L-glutamate 5-phosphate + NADPH + H+ (R03443, EC 1.2.1.38). Catalysed by N-acetyl-gamma-glutamyl-phosphate reductase: BN69_3321.
4) N-Acetyl-L-glutamate 5-semialdehyde => N-Acetylornithine. N-Acetylornithine + 2-Oxoglutarate <=> N-Acetyl-L-glutamate 5-semialdehyde + L-Glutamate (R02283, EC 2.6.1.11). Catalysed by acetylornithine/N-succinyldiaminopimelate aminotransferase: BN69_2412, BN69_2602.
5) N-Acetylornithine => L-Ornithine. N-Acetylornithine + H2O <=> Acetate + L-Ornithine (R00669, EC 3.5.1.16). Catalysed by acetylornithine deacetylase: BN69_0013. Alternatively: N-Acetylornithine + L-Glutamate <=> L-Ornithine + N-Acetyl-L-glutamate (R02282, EC 2.3.1.35). Catalysed by glutamate N-acetyltransferase / amino-acid N-acetyltransferase: argJ.

[Glycolysis, core module involving three-carbon compounds (module M00002, complete in this genome)]
1) Glycerone phosphate <=> D-Glyceraldehyde 3-phosphate. D-Glyceraldehyde 3-phosphate <=> Glycerone phosphate (R01015, EC 5.3.1.1). Catalysed by triosephosphate isomerase (TIM): tpiA (BN69_3512).
2) D-Glyceraldehyde 3-phosphate <=> 3-Phospho-D-glyceroyl phosphate. D-Glyceraldehyde 3-phosphate + Orthophosphate + NAD+ <=> 3-Phospho-D-glyceroyl phosphate + NADH + H+ (R01061, EC 1.2.1.12). Catalysed by glyceraldehyde 3-phosphate dehydrogenase (phosphorylating): BN69_2283.
3) 3-Phospho-D-glyceroyl phosphate <=> 3-Phospho-D-glycerate. ATP + 3-Phospho-D-glycerate <=> ADP + 3-Phospho-D-glyceroyl phosphate (R01512, EC 2.7.2.3). Catalysed by phosphoglycerate kinase: pgk (BN69_2284).
4) 3-Phospho-D-glycerate <=> 2-Phospho-D-glycerate. 2-Phospho-D-glycerate <=> 3-Phospho-D-glycerate (R01518, EC 5.4.2.11). Catalysed by 2,3-bisphosphoglycerate-dependent phosphoglycerate mutase: gpmA (BN69_0311); 2,3-bisphosphoglycerate-dependent phosphoglycerate mutase: BN69_2031.
5) 2-Phospho-D-glycerate <=> Phosphoenolpyruvate. 2-Phospho-D-glycerate <=> Phosphoenolpyruvate + H2O (R00658, EC 4.2.1.11). Catalysed by enolase 1/2/3: eno (BN69_2963).
6) Phosphoenolpyruvate => Pyruvate. ATP + Pyruvate <=> ADP + Phosphoenolpyruvate (R00200, EC 2.7.1.40). Catalysed by pyruvate kinase: BN69_3565.

[Threonine biosynthesis, aspartate => homoserine => threonine (module M00018, complete in this genome)]
1) L-Aspartate => 4-Phospho-L-aspartate. Reaction R00480 (BN69_0380), as in step 1 of module M00016.
2) 4-Phospho-L-aspartate => L-Aspartate 4-semialdehyde. Reaction R02291 (BN69_3222), as in step 2 of module M00016.
3) L-Aspartate 4-semialdehyde => L-Homoserine. L-Homoserine + NAD+ <=> L-Aspartate 4-semialdehyde + NADH + H+ (R01773, EC 1.1.1.3). Catalysed by homoserine dehydrogenase: BN69_0101. Alternatively: L-Homoserine + NADP+ <=> L-Aspartate 4-semialdehyde + NADPH + H+ (R01775, EC 1.1.1.3). Catalysed by homoserine dehydrogenase: BN69_0101.
4) L-Homoserine => O-Phospho-L-homoserine. ATP + L-Homoserine <=> ADP + O-Phospho-L-homoserine (R01771, EC 2.7.1.39). Catalysed by homoserine kinase type II: thrB (BN69_0631).
5) O-Phospho-L-homoserine => L-Threonine. O-Phospho-L-homoserine + H2O <=> L-Threonine + Orthophosphate (R01466, EC 4.2.3.1). Catalysed by threonine synthase: BN69_3056.

[Pentose phosphate pathway, non-oxidative phase, fructose-6P => ribose-5P (module M00007, complete in this genome)]
1) D-Fructose 6-phosphate + D-Glyceraldehyde 3-phosphate <=> D-Erythrose 4-phosphate + D-Xylulose 5-phosphate (R01067, EC 2.2.1.1). Catalysed by transketolase: BN69_2087, BN69_2088, BN69_2554.
2) D-Erythrose 4-phosphate + D-Fructose 6-phosphate <=> Sedoheptulose 7-phosphate + D-Glyceraldehyde 3-phosphate. Sedoheptulose 7-phosphate + D-Glyceraldehyde 3-phosphate <=> D-Erythrose 4-phosphate + D-Fructose 6-phosphate (R08575, EC 2.2.1.2). Catalysed by transaldolase: BN69_2078.
3) Sedoheptulose 7-phosphate + D-Glyceraldehyde 3-phosphate <=> D-Ribose 5-phosphate + D-Xylulose 5-phosphate (R01641, EC 2.2.1.1). Catalysed by transketolase: BN69_2087, BN69_2088, BN69_2554.
4) D-Xylulose 5-phosphate <=> D-Ribulose 5-phosphate. D-Ribulose 5-phosphate <=> D-Xylulose 5-phosphate (R01529, EC 5.1.3.1). Catalysed by ribulose-phosphate 3-epimerase: BN69_2559.
5) D-Ribulose 5-phosphate <=> D-Ribose 5-phosphate. D-Ribose 5-phosphate <=> D-Ribulose 5-phosphate (R01056, EC 5.3.1.6). Catalysed by ribose 5-phosphate isomerase A: rpiA (BN69_1196).

[Serine biosynthesis, glycerate-3P => serine (module M00020, complete in this genome)]
1) 3-Phospho-D-glycerate <=> 3-Phosphonooxypyruvate. 3-Phospho-D-glycerate + NAD+ <=> 3-Phosphonooxypyruvate + NADH + H+ (R01513, EC 1.1.1.95). Catalysed by D-3-phosphoglycerate dehydrogenase / 2-oxoglutarate reductase: BN69_1379.
2) 3-Phosphonooxypyruvate <=> O-Phospho-L-serine. O-Phospho-L-serine + 2-Oxoglutarate <=> 3-Phosphonooxypyruvate + L-Glutamate (R04173, EC 2.6.1.52). Catalysed by phosphoserine aminotransferase: BN69_1378.
3) O-Phospho-L-serine => L-Serine. O-Phospho-L-serine + H2O <=> L-Serine + Orthophosphate (R00582, EC 3.1.3.3). Catalysed by phosphoserine phosphatase: BN69_0402.

[Citrate cycle, first carbon oxidation, oxaloacetate => 2-oxoglutarate (module M00010, complete in this genome)]
1) Oxaloacetate + Acetyl-CoA => Citrate. Citrate + CoA <=> Acetyl-CoA + H2O + Oxaloacetate (R00351, EC 2.3.3.1). Catalysed by citrate synthase: BN69_0037.
2) Citrate => Isocitrate. Citrate <=> cis-Aconitate + H2O (R01325, EC 4.2.1.3). Catalysed by aconitate hydratase: acnA (BN69_2108). Then: Isocitrate <=> cis-Aconitate + H2O (R01900, EC 4.2.1.3). Catalysed by aconitate hydratase: acnA. Alternatively: Citrate <=> Isocitrate (R01324, EC 4.2.1.3). Catalysed by aconitate hydratase: acnA.
3) Isocitrate => 2-Oxoglutarate. Isocitrate + NADP+ <=> Oxalosuccinate + NADPH + H+ (R01899, EC 1.1.1.42). Catalysed by isocitrate dehydrogenase: BN69_0895. Then: Oxalosuccinate <=> 2-Oxoglutarate + CO2 (R00268, EC 1.1.1.42). Catalysed by isocitrate dehydrogenase: BN69_0895. Alternatively: Isocitrate + NADP+ <=> 2-Oxoglutarate + CO2 + NADPH + H+ (R00267, EC 1.1.1.42). Catalysed by isocitrate dehydrogenase: BN69_0895.

[Proline biosynthesis, glutamate => proline (module M00015, complete in this genome)]
1) L-Glutamate => L-Glutamyl 5-phosphate. ATP + L-Glutamate <=> ADP + L-Glutamyl 5-phosphate (R00239, EC 2.7.2.11). Catalysed by glutamate 5-kinase: proB (BN69_0427).
2) L-Glutamyl 5-phosphate => L-Glutamate 5-semialdehyde. L-Glutamate 5-semialdehyde + Orthophosphate + NADP+ <=> L-Glutamyl 5-phosphate + NADPH + H+ (R03313, EC 1.2.1.41). Catalysed by glutamate-5-semialdehyde dehydrogenase: proA (BN69_3401).
3) L-Glutamate 5-semialdehyde => (S)-1-Pyrroline-5-carboxylate. L-Glutamate 5-semialdehyde <=> (S)-1-Pyrroline-5-carboxylate + H2O (R03314). Non-enzymatic.
4) (S)-1-Pyrroline-5-carboxylate => L-Proline. L-Proline + NADP+ <=> (S)-1-Pyrroline-5-carboxylate + NADPH + H+ (R01251, EC 1.5.1.2). Catalysed by pyrroline-5-carboxylate reductase: BN69_0185.

[Arginine biosynthesis, ornithine => arginine (module M00844, complete in this genome)]
1) Carbamoyl phosphate + L-Ornithine => L-Citrulline. Carbamoyl phosphate + L-Ornithine <=> Orthophosphate + L-Citrulline (R01398, EC 2.1.3.3). Catalysed by ornithine carbamoyltransferase: BN69_2413.
2) L-Citrulline + L-Aspartate => N-(L-Arginino)succinate. ATP + L-Citrulline + L-Aspartate <=> AMP + Diphosphate + N-(L-Arginino)succinate (R01954, EC 6.3.4.5). Catalysed by argininosuccinate synthase: argG (BN69_3385).
3) N-(L-Arginino)succinate => L-Arginine + Fumarate. N-(L-Arginino)succinate <=> Fumarate + L-Arginine (R01086, EC 4.3.2.1). Catalysed by argininosuccinate lyase: argH (BN69_2289).

[Cysteine biosynthesis, serine => cysteine (module M00021, complete in this genome)]
1) L-Serine => O-Acetyl-L-serine. L-Serine + Acetyl-CoA <=> O-Acetyl-L-serine + CoA (R00586, EC 2.3.1.30). Catalysed by serine O-acetyltransferase: BN69_1058, cysE (BN69_2669), BN69_3098.
2) O-Acetyl-L-serine + Hydrogen sulfide => L-Cysteine. O-Acetyl-L-serine + Hydrogen sulfide <=> L-Cysteine + Acetate (R00897, EC 2.5.1.47). Catalysed by cysteine synthase: BN69_0281.

[Methionine biosynthesis, aspartate => homoserine => methionine (module M00017, partly present)]
1) L-Aspartate => 4-Phospho-L-aspartate. Reaction R00480 (BN69_0380), as in step 1 of module M00016.
2) 4-Phospho-L-aspartate => L-Aspartate 4-semialdehyde. Reaction R02291 (BN69_3222), as in step 2 of module M00016.
3) L-Aspartate 4-semialdehyde => L-Homoserine. Reaction R01773 (BN69_0101), as in step 3 of module M00018. Alternatively: Reaction R01775 (BN69_0101), as in step 3 of module M00018.
4) L-Homoserine => O-Succinyl-L-homoserine. Succinyl-CoA + L-Homoserine <=> CoA + O-Succinyl-L-homoserine (R01777, EC 2.3.1.46). Catalysed by homoserine O-acetyltransferase/O-succinyltransferase: metX (BN69_2053).
5) O-Succinyl-L-homoserine => L-Cystathionine. Reaction R03260. No gene is listed for this step.
6) From the product of step 3: L-Homoserine => O-Phospho-L-homoserine. Reaction R01771 (thrB), as in step 4 of module M00018.
7) O-Phospho-L-homoserine => L-Cystathionine. Reaction R13363. No gene is listed for this step.
8) L-Cystathionine => L-Homocysteine. L-Cystathionine + H2O <=> L-Homocysteine + Ammonia + Pyruvate (R01286, EC 4.4.1.13). Catalysed by cysteine-S-conjugate beta-lyase: BN69_0206.
9) L-Homocysteine => L-Methionine. 5-Methyltetrahydrofolate + L-Homocysteine <=> Tetrahydrofolate + L-Methionine (R00946, EC 2.1.1.13). Catalysed by 5-methyltetrahydrofolate--homocysteine methyltransferase: MTR (BN69_2262).

[Isoleucine biosynthesis, pyruvate => 2-oxobutanoate (module M00535, partly present)]
1) Pyruvate => (R)-2-Methylmalate. Reaction R07399. No gene is listed for this step.
2) (R)-2-Methylmalate => 2-Methylmaleate. (R)-2-Methylmalate <=> 2-Methylmaleate + H2O (R03896, EC 4.2.1.35). Catalysed by 3-isopropylmalate/(R)-2-methylmalate dehydratase large subunit: leuC (BN69_0044); 3-isopropylmalate/(R)-2-methylmalate dehydratase small subunit: leuD (BN69_2199).
3) 2-Methylmaleate => D-erythro-3-Methylmalate. 2-Methylmaleate + H2O <=> D-erythro-3-Methylmalate (R03898, EC 4.2.1.35). Catalysed by 3-isopropylmalate/(R)-2-methylmalate dehydratase large subunit: leuC; 3-isopropylmalate/(R)-2-methylmalate dehydratase small subunit: leuD.
4) D-erythro-3-Methylmalate => 2-Oxobutanoate. 2-Oxobutanoate + CO2 + NADH + H+ <=> D-erythro-3-Methylmalate + NAD+ (R00994, EC 1.1.1.85). Catalysed by 3-isopropylmalate dehydrogenase: BN69_2518.

[Formaldehyde assimilation, ribulose monophosphate pathway (module M00345, partly present)]
1) D-Ribulose 5-phosphate + Formaldehyde <=> D-arabino-Hex-3-ulose 6-phosphate. Reaction R05338. No gene is listed for this step.
2) D-arabino-Hex-3-ulose 6-phosphate <=> D-Fructose 6-phosphate. Reaction R05339. No gene is listed for this step.
3) D-Fructose 6-phosphate <=> D-Fructose 1,6-bisphosphate. ATP + D-Fructose 6-phosphate <=> ADP + D-Fructose 1,6-bisphosphate (R00756, EC 2.7.1.11). Catalysed by ATP-dependent phosphofructokinase / diphosphate-dependent phosphofructokinase: BN69_0769.
4) D-Fructose 1,6-bisphosphate <=> D-Glyceraldehyde 3-phosphate. D-Fructose 1,6-bisphosphate <=> Glycerone phosphate + D-Glyceraldehyde 3-phosphate (R01068, EC 4.1.2.13). Catalysed by fructose-bisphosphate aldolase, class II: BN69_2555.

[Further reactions]
* N-Acetyl-L-citrulline => L-Citrulline. N-Acetyl-L-citrulline + H2O <=> Acetate + L-Citrulline (R09107, EC 3.5.1.16). Catalysed by acetylornithine deacetylase: BN69_0013.
* L-Methionine => S-Adenosyl-L-methionine. Orthophosphate + Diphosphate + S-Adenosyl-L-methionine <=> ATP + L-Methionine + H2O (R00177, EC 2.5.1.6). Catalysed by S-adenosylmethionine synthetase: BN69_0908, metK (BN69_1239).
* Prephenate => Phenylpyruvate. Prephenate <=> Phenylpyruvate + H2O + CO2 (R01373, EC 4.2.1.51). Catalysed by prephenate dehydratase: BN69_3155.
* Phenylpyruvate => L-Phenylalanine. L-Phenylalanine + 2-Oxoglutarate <=> Phenylpyruvate + L-Glutamate (R00694, EC 2.6.1.1, 2.6.1.9). Catalysed by aspartate aminotransferase: BN69_3541; histidinol-phosphate aminotransferase: hisC.
* Prephenate => 3-(4-Hydroxyphenyl)pyruvate. Prephenate + NAD+ <=> 3-(4-Hydroxyphenyl)pyruvate + CO2 + NADH + H+ (R01728, EC 1.3.1.12). Catalysed by cyclohexadieny/prephenate dehydrogenase: BN69_0656.
* 3-(4-Hydroxyphenyl)pyruvate => L-Tyrosine. L-Tyrosine + 2-Oxoglutarate <=> 3-(4-Hydroxyphenyl)pyruvate + L-Glutamate (R00734, EC 2.6.1.1, 2.6.1.9). Catalysed by aspartate aminotransferase: BN69_3541; histidinol-phosphate aminotransferase: hisC.
* L-Arogenate => L-Tyrosine. L-Arogenate + NAD+ <=> L-Tyrosine + CO2 + NADH + H+ (R00732, EC 1.3.1.43). Catalysed by cyclohexadieny/prephenate dehydrogenase: BN69_0656.
* L-Arogenate => L-Phenylalanine. L-Arogenate <=> L-Phenylalanine + H2O + CO2 (R00691, EC 4.2.1.51). Catalysed by prephenate dehydratase: BN69_3155.
* D-Ribose 5-phosphate => 5-Phospho-alpha-D-ribose 1-diphosphate. ATP + D-Ribose 5-phosphate <=> AMP + 5-Phospho-alpha-D-ribose 1-diphosphate (R01049, EC 2.7.6.1). Catalysed by ribose-phosphate pyrophosphokinase: prs (BN69_0554), BN69_2887.
* 3-Methyl-2-oxobutanoic acid => alpha-Isopropylmalate. alpha-Isopropylmalate + CoA <=> Acetyl-CoA + 3-Methyl-2-oxobutanoic acid + H2O (R01213, EC 2.3.3.13). Catalysed by 2-isopropylmalate synthase: BN69_0884, BN69_2062.
* alpha-Isopropylmalate => (2R,3S)-3-Isopropylmalate. (2R,3S)-3-Isopropylmalate <=> alpha-Isopropylmalate (R10170, EC 4.2.1.33). Catalysed by 3-isopropylmalate/(R)-2-methylmalate dehydratase large subunit: leuC; 3-isopropylmalate/(R)-2-methylmalate dehydratase small subunit: leuD.
* (2R,3S)-3-Isopropylmalate => 4-Methyl-2-oxopentanoate. (2R,3S)-3-Isopropylmalate + NAD+ <=> 4-Methyl-2-oxopentanoate + CO2 + NADH + H+ (R10052, EC 1.1.1.85). Catalysed by 3-isopropylmalate dehydrogenase: BN69_2518.
* L-Aspartate <=> Oxaloacetate. L-Aspartate + 2-Oxoglutarate <=> Oxaloacetate + L-Glutamate (R00355, EC 2.6.1.1). Catalysed by aspartate aminotransferase: BN69_3541.
* L-Aspartate => L-Asparagine. ATP + L-Aspartate + L-Glutamine + H2O <=> AMP + Diphosphate + L-Asparagine + L-Glutamate (R00578, EC 6.3.5.4). Catalysed by asparagine synthase (glutamine-hydrolysing): BN69_2387, BN69_2388.
* L-Glutamate => L-Glutamine. ATP + L-Glutamate + Ammonia <=> ADP + Orthophosphate + L-Glutamine (R00253, EC 6.3.1.2). Catalysed by glutamine synthetase: BN69_0652.
* L-Glutamine => L-Glutamate. 2 L-Glutamate + NADP+ <=> L-Glutamine + 2-Oxoglutarate + NADPH + H+ (R00114, EC 1.4.1.13). Catalysed by glutamate synthase (NADPH) small chain: BN69_3584.
* Glycine <=> L-Serine. 5,10-Methylenetetrahydrofolate + Glycine + H2O <=> Tetrahydrofolate + L-Serine (R00945, EC 2.1.2.1). Catalysed by glycine hydroxymethyltransferase: BN69_0473, BN69_3656.
* L-Ornithine => L-Proline. L-Ornithine <=> L-Proline + Ammonia (R00671, EC 4.3.1.12). Catalysed by ornithine cyclodeaminase: BN69_2878.
* (S)-1-Pyrroline-5-carboxylate => L-Proline. L-Proline + NAD+ <=> (S)-1-Pyrroline-5-carboxylate + NADH + H+ (R01248, EC 1.5.1.2). Catalysed by pyrroline-5-carboxylate reductase: BN69_0185.
* O-Phospho-L-serine => L-Cysteine. O-Phospho-L-serine + Hydrogen sulfide <=> L-Cysteine + Orthophosphate (R07274, EC 2.5.1.47). Catalysed by cysteine synthase: BN69_0281.
* L-Phenylalanine => L-Tyrosine. Tetrahydrobiopterin + L-Phenylalanine + Oxygen <=> Dihydrobiopterin + L-Tyrosine + H2O (R01795, EC 1.14.16.1). Catalysed by phenylalanine-4-hydroxylase: BN69_0991.
* L-Histidinol => L-Histidine. L-Histidinol + 2 NAD+ + H2O <=> L-Histidine + 2 NADH + 2 H+ (R01158, EC 1.1.1.23). Catalysed by histidinol dehydrogenase: hisD.
* L-Leucine <=> 4-Methyl-2-oxopentanoate. L-Leucine + 2-Oxoglutarate <=> 4-Methyl-2-oxopentanoate + L-Glutamate (R01090, EC 2.6.1.42). Catalysed by branched-chain amino acid aminotransferase: BN69_0190.

[Modules complete in this genome]
* Valine/isoleucine biosynthesis, pyruvate => valine / 2-oxobutanoate => isoleucine (M00019)
* Serine biosynthesis, glycerate-3P => serine (M00020)
* Cysteine biosynthesis, serine => cysteine (M00021)
* Shikimate pathway, phosphoenolpyruvate + erythrose-4P => chorismate (M00022)
* Tryptophan biosynthesis, chorismate => tryptophan (M00023)
* Histidine biosynthesis, PRPP => histidine (M00026)
* Ornithine biosynthesis, glutamate => ornithine (M00028)
* Citrate cycle, first carbon oxidation, oxaloacetate => 2-oxoglutarate (M00010)
* Glycolysis, core module involving three-carbon compounds (M00002)
* PRPP biosynthesis, ribose-5P => PRPP (M00005)
* Pentose phosphate pathway, non-oxidative phase, fructose-6P => ribose-5P (M00007)
* Proline biosynthesis, glutamate => proline (M00015)
* Lysine biosynthesis, succinyl-DAP pathway, aspartate => lysine (M00016)
* Threonine biosynthesis, aspartate => homoserine => threonine (M00018)
* Leucine biosynthesis, 2-oxoisovalerate => 2-oxoisocaproate (M00432)
* Arginine biosynthesis, ornithine => arginine (M00844)
